A KEGG organism pathway
Organism: Sulfitobacter sp. D7 (Prokaryotes > Bacteria > Alphaproteobacteria > Sulfitobacter)
Derived from the reference map by orthology, which does not show that the pathway is active here.

## Reaction sequence 1
(1) L-Serine => O-Acetyl-L-serine. L-Serine + Acetyl-CoA <=> O-Acetyl-L-serine + CoA (R00586, EC 2.3.1.30). Catalysed by serine O-acetyltransferase: B5M07_07820.
(2) O-Acetyl-L-serine + Hydrogen sulfide => L-Cysteine. O-Acetyl-L-serine + Hydrogen sulfide <=> L-Cysteine + Acetate (R00897, EC 2.5.1.47). Catalysed by cysteine synthase: B5M07_09075.

## Reaction sequence 2 (genes listed for only part of it)
(1) S,S-Dimethyl-beta-propiothetin => 3-(Methylthio)propanoate. S,S-Dimethyl-beta-propiothetin + Tetrahydrofolate <=> 3-(Methylthio)propanoate + 5-Methyltetrahydrofolate (R10333, EC 2.1.1.269). Catalysed by dimethylsulfoniopropionate demethylase: dmdA (B5M07_09030).
(2) 3-(Methylthio)propanoate => 3-(Methylthio)propanoyl-CoA. ATP + 3-(Methylthio)propanoate + CoA <=> AMP + Diphosphate + 3-(Methylthio)propanoyl-CoA (R10820, EC 6.2.1.44). Catalysed by 3-(methylthio)propionyl---CoA ligase: B5M07_09700, B5M07_13455.
(3) 3-(Methylthio)propanoyl-CoA => 3-(Methylthio)acryloyl-CoA. 3-(Methylthio)propanoyl-CoA + Acceptor <=> 3-(Methylthio)acryloyl-CoA + Reduced acceptor (R11130, EC 1.3.99.41). Catalysed by 3-(methylsulfanyl)propanoyl-CoA dehydrogenase: B5M07_13415, B5M07_13985.
(4) 3-(Methylthio)acryloyl-CoA => Methanethiol + Acetaldehyde. Reaction R10936. No gene is listed for this step.

## Further reactions
  Sulfate <=> Adenylyl sulfate. ATP + Sulfate <=> Diphosphate + Adenylyl sulfate (R00529, EC 2.7.7.4). Catalysed by sulfate adenylyltransferase: B5M07_13635.
  3'-Phosphoadenylyl sulfate => Sulfite. Thioredoxin + 3'-Phosphoadenylyl sulfate <=> Thioredoxin disulfide + Sulfite + Adenosine 3',5'-bisphosphate (R02021, EC 1.8.4.8). Catalysed by phosphoadenosine phosphosulfate reductase: B5M07_10775.
  Sulfite <=> Hydrogen sulfide. Hydrogen sulfide + 3 NADP+ + 3 H2O <=> Sulfite + 3 NADPH + 3 H+ (R00858, EC 1.8.1.2). Catalysed by sulfite reductase (NADPH) hemoprotein beta-component: B5M07_10770.
  Thiosulfate => Sulfate. Thiosulfate + 5 H2O + 8 Ferricytochrome c <=> 2 Sulfate + 8 Ferrocytochrome c + 10 H+ (R10151). Catalysed by L-cysteine S-thiosulfotransferase: B5M07_07530; L-cysteine S-thiosulfotransferase: B5M07_07515; S-sulfosulfanyl-L-cysteine sulfohydrolase: B5M07_07535; sulfane dehydrogenase subunit SoxC: B5M07_07540; sulfur-oxidizing protein SoxY: B5M07_07520; sulfur-oxidizing protein SoxZ: B5M07_07525; S-disulfanyl-L-cysteine oxidoreductase SoxD: B5M07_07545.
  3'-Phosphoadenylyl sulfate => Adenylyl sulfate. 3'-Phosphoadenylyl sulfate + H2O <=> Adenylyl sulfate + Orthophosphate (R00508, EC 3.1.3.7). Catalysed by 3'(2'), 5'-bisphosphate nucleotidase: B5M07_00205.
  O-Succinyl-L-homoserine + Hydrogen sulfide => Succinate + L-Homocysteine. O-Succinyl-L-homoserine + Hydrogen sulfide <=> L-Homocysteine + Succinate (R01288, EC 2.5.1.48, 2.5.1.-). Catalysed by cystathionine gamma-synthase: B5M07_07055; O-succinylhomoserine sulfhydrylase: B5M07_11560.
  Sulfite => Sulfate. Sulfite + Quinone + H2O <=> Sulfate + Hydroquinone (R11487, EC 1.8.5.6). Catalysed by sulfite dehydrogenase (quinone) subunit SoeA: B5M07_15840; sulfite dehydrogenase (quinone) subunit SoeB: B5M07_15845; sulfite dehydrogenase (quinone) subunit SoeC: B5M07_15850.
  Thiosulfate => Sulfite. Thiosulfate + Cyanide ion <=> Sulfite + Thiocyanate (R01931, EC 2.8.1.1). Catalysed by thiosulfate/3-mercaptopyruvate sulfurtransferase: B5M07_01640.
  L-Homoserine => O-Succinyl-L-homoserine. Succinyl-CoA + L-Homoserine <=> CoA + O-Succinyl-L-homoserine (R01777, EC 2.3.1.46). Catalysed by homoserine O-succinyltransferase/O-acetyltransferase: B5M07_10000.

## Other genes on the map
  B5M07_09415: taurine ABC transporter substrate-binding protein [K15551]
  B5M07_09405: taurine ABC transporter permease [K15552]
  B5M07_09410: taurine ABC transporter ATP-binding protein [K10831; EC 7.6.2.7]

Name of this pathway: Sulfur metabolism - Sulfitobacter sp. D7
KEGG pathway suld00920
Class: Metabolism > Energy metabolism

Sulfur is an essential element for life and the metabolism of organic sulfur compounds plays an important role in the global sulfur cycle. Sulfur occurs in various oxidation states ranging from +6 in sulfate to -2 in sulfide (H2S). Sulfate reduction can occur in both an energy consuming assimilatory pathway and an energy producing dissimilatory pathway. The assimilatory pathway, which is found in a wide range of organisms, produces reduced sulfur compounds for the biosynthesis of S-containing amino acids and does not lead to direct excretion of sulfide. In the dissimilatory pathway, which is restricted to obligatory anaerobic bacterial and archaeal lineages, sulfate (or sulfur) is the terminal electron acceptor of the respiratory chain producing large quantities of inorganic sulfide. Both pathways start from the activation of sulfate by reaction with ATP to form adenylyl sulfate (APS). In the assimilatory pathway APS is converted to 3'-phosphoadenylyl sulfate (PAPS) and then reduced to sulfite, and sulfite is further reduced to sulfide by the assimilatory sulfite reductase. In the dissimilatory pathway APS is directly reduced to sulfite, and sulfite is further reduced to sulfide by the dissimilatory sulfite reductase. The capacity for oxidation of sulfur is quite widespread among bacteria and archaea, comprising phototrophs and chemolithoautotrophs. The SOX (sulfur-oxidation) system is a well-known sulfur oxidation pathway and is found in both photosynthetic and non-photosynthetic sulfur-oxidizing bacteria. Green sulfur bacteria and purple sulfur bacteria carry out anoxygenic photosynthesis with reduced sulfur compounds such as sulfide and elemental sulfur, as well as thiosulfate (in some species with the SOX system), as the electron donor for photoautotrophic growth. In some chemolithoautotrophic sulfur oxidizers (such as Thiobacillus denitrificans), it has been suggested that dissimilatory sulfur reduction enzymes operate in the reverse direction, forming a sulfur oxidation pathway from sulfite to APS and then to sulfate.

## Modules complete in this genome
  Cysteine biosynthesis, serine => cysteine (M00021)
  Sulfur oxidation, SOX system, thiosulfate => sulfate (M00595)
